Pathway: Protein processing in endoplasmic reticulum - Mycobacterium canettii CIPT 140060008
KEGG pathway mcq04141
Organism: Mycobacterium canettii CIPT 140060008 (Prokaryotes > Bacteria > Actinomycetota > Mycobacterium)
Derived from the reference map by orthology, which does not show that the pathway is active here.
Class: Genetic Information Processing > Folding, sorting and degradation

Genes
  htpG (BN44_50249): Putative chaperone protein HtpG (heat shock protein) (hsp90 family protein) (high temperature protein G) [K04079]
  hsp (BN44_10289): Heat shock protein HSP (heat-stress-induced ribosome-binding protein A),alpha-crystallin family of molecular chaperone [K13993]
